Arginine and proline metabolism in an organism or community that the file does not name
Subsystem of SRR9222218.asm1 (Gibbons-Lab/2021_microbiome_course_data), a genome-scale metabolic model of an organism or community that the file does not name. It holds 31 reactions and 17 genes.
The model file names no subsystems; reactions are grouped by the subsystem or pathway that their identifiers have in BiGG, VMH, KEGG or MetaCyc, so a group may be only a fragment of its pathway.

- 4-Aminobutanal + H2O + NAD+ -> 4-Aminobutanoate + 2 H+ + NADH in the cytosol. Aminobutyraldehyde dehydrogenase (EC 1.2.1.-, 1.2.1.19, 1.2.1.3), encoded by k141_31_19 or k141_6_9.
- N2-Acetyl-L-ornithine + H2O -> Acetate + Ornithine in the cytosol. Acetylornithine deacetylase (EC 3.5.1.14, 3.5.1.16), encoded by k141_141_4.
- Carbamoyl phosphate + Ornithine <-> L-Citrulline + H+ + Phosphate in the cytosol. Ornithine carbamoyltransferase (EC 2.1.3.3), encoded by k141_6_8.
- L-Aspartate + ATP + L-Citrulline -> AMP + N(omega)-(L-Arginino)succinate + H+ + Diphosphate in the cytosol. Argininosuccinate synthase (EC 6.3.4.5), encoded by k141_209_13 or k141_209_18.
- N(omega)-(L-Arginino)succinate <-> L-Arginine + Fumarate in the cytosol. Argininosuccinate lyase (EC 4.3.2.1), encoded by k141_209_13 or k141_209_18.
- L-Arginine + Pyruvate <-> 2-Oxoarginine + L-Alanine in the cytosol. L Arginine pyruvate transaminase (EC 2.6.1.84), encoded by k141_232_1.
- Ornithine <-> Ammonium + L-Proline in the cytosol. Ornithine cyclodeaminase (EC 4.3.1.12), no gene assigned.
- L-Proline <-> D-Proline + H+ in the cytosol. PROR, encoded by k141_195_45.
- S-Adenosyl-L-methionine + H+ -> S-Adenosylmethioninamine + CO2 in the cytosol. Adenosylmethionine decarboxylase (EC 4.1.1.50), no gene assigned.
- S-Adenosylmethioninamine + Putrescine -> 5-Methylthioadenosine + H+ + Spermidine in the cytosol. Spermidine synthase (EC 2.5.1.16), no gene assigned.
- 5-Methylthioadenosine + H2O -> 5-Methylthio-D-ribose + Adenine in the cytosol. Methylthioadenosine nucleosidase (EC 3.2.2.16, 3.2.2.9), encoded by k141_17_97.
- 5-Methylthio-D-ribose + ATP -> 5-Methylthio-5-deoxy-D-ribose 1-phosphate + ADP + H+ in the cytosol. 5-methylthioribose kinase (EC 2.7.1.100), no gene assigned.
- 5-Methylthio-5-deoxy-D-ribose 1-phosphate <-> 5-Methylthio-5-deoxy-D-ribulose 1-phosphate in the cytosol. 5-methylthioribose-1-phosphate isomerase (EC 5.3.1.23), no gene assigned.
- 5-Methylthio-5-deoxy-D-ribulose 1-phosphate -> 2,3-diketo-5-methylthio-1-phosphopentane + H2O in the cytosol. 5-Methylthio-5-deoxy-D-ribulose 1-phosphate dehydratase (EC 4.2.1.109), no gene assigned.
- 2 ATP + L-Glutamine + H2O + Bicarbonate -> 2 ADP + Carbamoyl phosphate + L-Glutamate + 2 H+ + Phosphate in the cytosol. Carbamoyl-phosphate synthase (glutamine-hydrolysing) (EC 6.3.5.5), encoded by k141_237_87 or k141_237_88 or k141_6_8 or (k141_237_87 and k141_237_88).
- ATP + L-Glutamate -> ADP + L-Glutamate 5-phosphate in the cytosol. Glutamate 5-kinase (EC 2.7.2.11), encoded by k141_164_30 or k141_164_31.
- L-Glutamate 5-phosphate + H+ + NADPH -> L-Glutamate 5-semialdehyde + NADP+ + Phosphate in the cytosol. Glutamate-5-semialdehyde dehydrogenase (EC 1.2.1.41), encoded by k141_164_31.
- L-Glutamate 5-semialdehyde -> 1-Pyrroline-5-carboxylate + H2O + H+ in the cytosol. L-glutamate 5-semialdehyde dehydratase (spontaneous), spontaneous (no gene).
- 1-Pyrroline-5-carboxylate + 2 H+ + NADPH -> NADP+ + L-Proline in the cytosol. Pyrroline-5-carboxylate reductase (EC 1.5.1.2), encoded by k141_180_48.
- 1-Pyrroline-5-carboxylate + 2 H+ + NADH -> NAD+ + L-Proline in the cytosol. Pyrroline-5-carboxylate reductase(nadh) (EC 1.5.1.2, 1.5.99.8), encoded by k141_180_48.
- L-Glutamate 5-phosphate + H+ + NADH -> L-Glutamate 5-semialdehyde + NAD+ + Phosphate in the cytosol. Glutamate 5 semialdehyde dehydrogenase (EC 1.2.1.41), encoded by k141_164_31.
- Acetyl-CoA + Putrescine -> N Acetylputrescine + CoA + H+ in the cytosol. Putrescine acetyltransferase (EC 2.3.1.57), encoded by k141_54_5.
- N Acetylputrescine + H2O + O2 -> Hydrogen peroxide + N4 Acetylaminobutanal + Ammonium in the cytosol. N acetylputrescine oxygen oxireductase  deaminating (EC 1.4.3.4), no gene assigned.
- H2O + N4 Acetylaminobutanal + NAD+ -> 4 Acetamidobutanoate + 2 H+ + NADH in the cytosol. N4 AcetylaminobutanalNAD oxidoreductase (EC 1.2.1.3), encoded by k141_31_19 or k141_6_9.
- H2O + NAD+ + Succinic semialdehyde -> 2 H+ + NADH + Succinate in the cytosol. Succinate-semialdehyde dehydrogenase (NAD) (EC 1.2.1.16, 1.2.1.24), encoded by k141_233_2 or k141_31_19.
- H2O + NADP+ + Succinic semialdehyde -> 2 H+ + NADPH + Succinate in the cytosol. Succinate-semialdehyde dehydrogenase (NADP) (EC 1.2.1.16, 1.2.1.79), encoded by k141_233_2 or k141_31_19 or k141_6_9.
- 2-Oxoglutarate + L erythro 4 Hydroxyglutamate -> 4 Hydroxy 2 oxoglutarate + L-Glutamate in the cytosol. L erythro 4 Hydroxyglutamate2 oxoglutarate aminotransferase (EC 2.6.1.23), encoded by k141_232_1 or k141_5_5.
- L 1 Pyrroline 3 hydroxy 5 carboxylate + 2 H+ + NADH -> Trans 4 Hydroxy L proline + NAD+ in the cytosol. L hydroxyproline reductase  NAD (EC 1.5.1.12, 1.5.1.2), encoded by k141_180_48.
- L 1 Pyrroline 3 hydroxy 5 carboxylate + 2 H+ + NADPH <-> Trans 4 Hydroxy L proline + NADP+ in the cytosol. L hydroxyproline reductase  NADP (EC 1.5.1.12, 1.5.1.2), encoded by k141_180_48.
- Trans 4 Hydroxy L proline + NAD+ <-> L 1 Pyrroline 3 hydroxy 5 carboxylate + 2 H+ + NADH in the cytosol. Trans-4-Hydroxy-L-proline:NAD+ 5-oxidoreductase Arginine and proline metabolism EC:1.5.1.2 (EC 1.5.1.12), encoded by k141_180_48.
- L 1 Pyrroline 3 hydroxy 5 carboxylate + 2 H2O + NAD+ -> L erythro 4 Hydroxyglutamate + H+ + NADH in the cytosol. L-1-pyrroline-3-hydroxy-5-carboxylate dehydrogenase (EC 1.2.1.88, 1.5.1.12), no gene assigned.

Genes: k141_31_19, k141_6_9, k141_141_4, k141_209_13, k141_209_18, k141_232_1, k141_237_87, k141_237_88, k141_6_8, k141_5_5, k141_164_31, k141_164_30, k141_180_48, k141_17_97, k141_195_45, k141_54_5, k141_233_2